1759399.3 (emmamglass/PATHGENN): Fatty acid biosynthesis
Organism: Streptococcus sp. A12
35 reactions and 12 genes.
The model file names no subsystems; reactions are grouped by the subsystem or pathway that their identifiers have in BiGG, VMH, KEGG or MetaCyc, so a group may be only a fragment of its pathway.
The model names genes by KEGG entries, such as stra:ATM98_01870. These are probably homologs, not this organism's own genes.

1. Fatty-Acyl-Acp Hydrolase (N-C8:0) (rxn34727_c), EC 3.1.2.-, 3.1.2.14
   Octanoyl-ACP + H2O ⇌ octanoate + ACP + H+  (cytosol)
   Genes: stra:ATM98_01870

2. Fatty-Acyl-Acp Hydrolase (N-C10:0) (rxn34719_c), EC 3.1.2.-, 3.1.2.14
   Decanoyl-ACP + H2O ⇌ Decanoate + H+ + ACP  (cytosol)
   Genes: stra:ATM98_01870

3. 3.1.2.21-RXN (rxn37968_c), EC 3.1.2.14
   Dodecanoyl-ACP + H2O ⇌ ddca + H+ + ACP  (cytosol)
   Genes: stra:ATM98_01870

4. FabD (rxn30156_c), EC 2.3.1.39, 2.3.1.85, 2.3.1.86
   Malonyl-CoA + H+ + ACP ⇌ Malonyl-acyl-carrierprotein- + CoA  (cytosol)
   Genes: stra:ATM98_08805

5. 3-oxo-hexanoyl-[acyl-carrier protein] synthase (rxn38482_c), EC 2.3.1.179, 2.3.1.180, 2.3.1.41
   Butyryl-ACP + Malonyl-acyl-carrierprotein- ⇌ CO2 + 3-Oxohexanoyl-[acp] + ACP  (cytosol)
   Genes: stra:ATM98_08815

6. 3-Hydroxyhexanoyl-[Acyl-Carrier Protein] Reductase (rxn38484_c), EC 1.1.1.100, 2.3.1.85, 2.3.1.86
   D-3-Hydroxyhexanoyl-[acp] + NADP ⇌ 3-Oxohexanoyl-[acp] + NADPH  (cytosol)
   Genes: stra:ATM98_08810 or stra:ATM98_00630

7. 3-oxoacyl-[acyl-carrier-protein] synthase (rxn31276_c), EC 2.3.1.179, 2.3.1.180, 2.3.1.41
   Myristoyl-ACP + Malonyl-acyl-carrierprotein- ⇌ CO2 + 3-oxohexadecanoyl-acp + ACP  (cytosol)
   Genes: stra:ATM98_08815

8. (3R)-3-Hydroxypalmitoyl-[acyl-carrier-protein]:NADP+ oxidoreductase (rxn31257_c), EC 1.1.1.100, 2.3.1.85, 2.3.1.86
   R-3-hydroxypalmitoyl-acyl-carrierprotein- + NADP + 2 H+ ⇌ 3-oxohexadecanoyl-acp + NADPH  (cytosol)
   Genes: stra:ATM98_08810 or stra:ATM98_00630

9. 3-oxo-decanoyl-[acyl-carrier protein] synthase (rxn38486_c), EC 2.3.1.179, 2.3.1.180, 2.3.1.41
   Octanoyl-ACP + Malonyl-acyl-carrierprotein- ⇌ CO2 + 3-oxodecanoyl-acp + ACP  (cytosol)
   Genes: stra:ATM98_08815

10. (3R)-3-Hydroxydecanoyl-[acyl-carrier-protein]:NADP+ oxidoreductase (rxn31255_c), EC 1.1.1.100, 2.3.1.85, 2.3.1.86
   (R)-3-Hydroxydecanoyl-[acyl-carrier protein] + NADP ⇌ 3-oxodecanoyl-acp + NADPH + H+  (cytosol)
   Genes: stra:ATM98_08810 or stra:ATM98_00630

11. Beta-Ketoacyl-Acp Synthetase (rxn38490_c), EC 2.3.1.179, 2.3.1.180, 2.3.1.41
   Dodecanoyl-ACP + Malonyl-acyl-carrierprotein- ⇌ CO2 + 3-oxotetradecanoyl-acp + ACP  (cytosol)
   Genes: stra:ATM98_08815

12. 3-Oxo-Meristoyl-[Acyl-Carrier Protein] Reductase (rxn38492_c), EC 1.1.1.100, 2.3.1.85, 2.3.1.86
   HMA + NADP ⇌ 3-oxotetradecanoyl-acp + NADPH  (cytosol)
   Genes: stra:ATM98_08810 or stra:ATM98_00630

13. 3-oxo-octanoyl-[acyl-carrier protein] synthase (rxn38485_c), EC 2.3.1.179, 2.3.1.180, 2.3.1.41
   Hexanoyl-ACP + H+ + Malonyl-acyl-carrierprotein- ⇌ CO2 + 3-oxooctanoyl-acp + ACP  (cytosol)
   Genes: stra:ATM98_08815

14. (3R)-3-Hydroxyoctanoyl-[acyl-carrier-protein]:NADP+ oxidoreductase (rxn31256_c), EC 1.1.1.100, 2.3.1.85, 2.3.1.86
   (R)-3-Hydroxyoctanoyl-[acyl-carrier protein] + NADP ⇌ 3-oxooctanoyl-acp + NADPH + H+  (cytosol)
   Genes: stra:ATM98_08810 or stra:ATM98_00630

15. Acetoacetyl-[Acyl-Carrier Protein] Synthase (rxn37965_c), EC 2.3.1.179, 2.3.1.180, 2.3.1.41
   Acetyl-ACP + Malonyl-acyl-carrierprotein- ⇌ CO2 + Acetoacetyl-ACP + ACP  (cytosol)
   Genes: stra:ATM98_08815

16. (3R)-3-Hydroxybutanoyl-[acyl-carrier protein]:NADP+ oxidoreductase (rxn31254_c), EC 1.1.1.100, 2.3.1.85, 2.3.1.86
   (R)-3-Hydroxybutanoyl-[acyl-carrier protein] + NADP ⇌ Acetoacetyl-ACP + NADPH  (cytosol)
   Genes: stra:ATM98_08810 or stra:ATM98_00630

17. 3-oxo-dodecanoyl-[acyl-carrier protein] synthase (rxn38487_c), EC 2.3.1.179, 2.3.1.180, 2.3.1.41
   Decanoyl-ACP + Malonyl-acyl-carrierprotein- ⇌ CO2 + 3-oxododecanoyl-acp + ACP  (cytosol)
   Genes: stra:ATM98_08815

18. 3-Oxo-Dodecanoyl-[Acyl-Carrier Protein] Reductase (rxn38489_c), EC 1.1.1.100, 2.3.1.85, 2.3.1.86
   D-3-Hydroxydodecanoyl-[acp] + NADP ⇌ 3-oxododecanoyl-acp + NADPH  (cytosol)
   Genes: stra:ATM98_08810 or stra:ATM98_00630

19. 3-Oxoacyl-[Acyl-Carrier-Protein] Synthase Homolog (rxn30096_c), EC 2.3.1.-, 2.3.1.179, 2.3.1.41
   hexadecanoyl-acp + H+ + Malonyl-acyl-carrierprotein- ⇌ 3-Oxostearoyl-[acp] + CO2 + ACP  (cytosol)
   Genes: stra:ATM98_08815

20. ACCOACr (rxn38011_c), EC 6.4.1.2
   ATP + Acetyl-CoA + H2CO3 → ADP + Phosphate + H+ + Malonyl-CoA  (cytosol)
   Genes: stra:ATM98_08830 or stra:ATM98_08820 or stra:ATM98_08835 or stra:ATM98_08840

21. Fatty-Acid Synthase (rxn31323_c), EC 2.3.1.85, 2.3.1.86, 4.2.1.58
   (R)-3-Hydroxyoctanoyl-[acyl-carrier protein] ⇌ (2E)-Octenoyl-[acp] + H2O  (cytosol)
   Genes: sig:N596_09355

22. Trans Oct-2-Enoyl-[Acp] Reductase (rxn25746_c), EC 1.3.1.9, 2.3.1.86
   NAD + Octanoyl-ACP ⇌ NADH + H+ + (2E)-Octenoyl-[acp]  (cytosol)
   Genes: stra:ATM98_08800

23. Fatty-Acid Synthase (rxn31322_c), EC 2.3.1.85, 2.3.1.86, 4.2.1.58
   D-3-Hydroxyhexanoyl-[acp] ⇌ (2E)-Hexenoyl-[acp] + H2O  (cytosol)
   Genes: sig:N596_09355

24. Trans Hex-2-Enoyl-[Acp]-Reductase (rxn25745_c), EC 1.3.1.9, 2.3.1.86
   NAD + Hexanoyl-ACP ⇌ NADH + H+ + (2E)-Hexenoyl-[acp]  (cytosol)
   Genes: stra:ATM98_08800

25. Fatty-Acid Synthase (rxn31324_c), EC 2.3.1.85, 2.3.1.86, 4.2.1.58
   (R)-3-Hydroxydecanoyl-[acyl-carrier protein] ⇌ (2E)-Decenoyl-[acp] + H2O + H+  (cytosol)
   Genes: sig:N596_09355

26. decenoyl-[acyl-carrier-protein] delta2-trans-delta3-cis-isomerase (rxn07455_c), EC 5.3.3.14
   (2E)-Decenoyl-[acp] ⇌ cis-3-Decenoyl-[acyl-carrier protein]  (cytosol)
   Genes: stra:ATM98_08780

27. 2enoyl-acp reductase (c10:0) (rxn31272_c), EC 1.3.1.9, 2.3.1.86
   NAD + Decanoyl-ACP ⇌ NADH + 2 H+ + (2E)-Decenoyl-[acp]  (cytosol)
   Genes: stra:ATM98_08800

28. Crotonoyl-[Acyl-Carrier-Protein] Hydratase (rxn31321_c), EC 4.2.1.58
   (R)-3-Hydroxybutanoyl-[acyl-carrier protein] ⇌ But-2-enoyl-[acyl-carrier protein] + H2O  (cytosol)
   Genes: sig:N596_09355

29. 2enoyl-acp reductase (c4:0) (rxn31253_c), EC 1.3.1.9, 2.3.1.86
   NAD + Butyryl-ACP ⇌ NADH + 2 H+ + But-2-enoyl-[acyl-carrier protein]  (cytosol)
   Genes: stra:ATM98_08800

30. Fatty-Acid Synthase (rxn31325_c), EC 2.3.1.85, 2.3.1.86, 4.2.1.58
   D-3-Hydroxydodecanoyl-[acp] ⇌ (2E)-Dodecenoyl-[acp] + H2O  (cytosol)
   Genes: sig:N596_09355

31. Trans Dodec-2-Enoyl-[Acp] Reductase (rxn25749_c), EC 1.3.1.9, 2.3.1.86
   NAD + Dodecanoyl-ACP ⇌ NADH + 2 H+ + (2E)-Dodecenoyl-[acp]  (cytosol)
   Genes: stra:ATM98_08800

32. Fatty-Acid Synthase (rxn31326_c), EC 2.3.1.85, 2.3.1.86, 4.2.1.59
   HMA ⇌ (2E)-Tetradecenoyl-[acp] + H2O  (cytosol)
   Genes: sig:N596_09355

33. C-acyltransferase(decarboxylating, oxoacyl- and enoyl-reducing) (rxn31275_c), EC 1.3.1.9, 2.3.1.86
   NAD + Myristoyl-ACP ⇌ NADH + 2 H+ + (2E)-Tetradecenoyl-[acp]  (cytosol)
   Genes: stra:ATM98_08800

34. Fatty-Acid Synthase (rxn31327_c), EC 2.3.1.85, 2.3.1.86, 4.2.1.61
   2 H+ + R-3-hydroxypalmitoyl-acyl-carrierprotein- ⇌ (2E)-Hexadecenoyl-[acp] + H2O  (cytosol)
   Genes: sig:N596_09355

35. 2enoyl-acp reductase (c16:0) (rxn31277_c), EC 1.3.1.9, 2.3.1.86
   NAD + hexadecanoyl-acp ⇌ NADH + H+ + (2E)-Hexadecenoyl-[acp]  (cytosol)
   Genes: stra:ATM98_08800

Genes: stra:ATM98_01870, stra:ATM98_08810, stra:ATM98_00630, stra:ATM98_08805, stra:ATM98_08815, stra:ATM98_08830, stra:ATM98_08820, stra:ATM98_08835, stra:ATM98_08840, sig:N596_09355, stra:ATM98_08780, stra:ATM98_08800